A KEGG organism pathway
Organism: Roseovarius sp. THAF27 (Prokaryotes > Bacteria > Alphaproteobacteria > Roseovarius) (part 6 of 8)
The steps and any description are KEGG's general ones. This genome's genes are matched to them by orthology.

[Further reactions]
- Choline <=> Betaine aldehyde. Choline + Acceptor <=> Betaine aldehyde + Reduced acceptor (R01025, EC 1.1.99.1). Catalysed by choline dehydrogenase: betA1 (FIU89_00295), betA2 (FIU89_06945).
- Methanol <=> Formaldehyde. Methanol + 2 Ferricytochrome cL <=> Formaldehyde + 2 Ferrocytochrome cL + 2 H+ (R01146, EC 1.1.2.10). Catalysed by lanthanide-dependent methanol dehydrogenase: moxF (FIU89_13740).
- D-Glucose 1-phosphate <=> D-Glucose 6-phosphate (R08639, EC 5.4.2.2). Catalysed by phosphomannomutase / phosphoglucomutase: algC.
- GDP-4-dehydro-6-deoxy-D-mannose <=> GDP-L-fucose. GDP-L-fucose + NADP+ <=> GDP-4-dehydro-6-deoxy-D-mannose + NADPH + H+ (R05692, EC 1.1.1.271). Catalysed by GDP-L-fucose synthase: fcl.
- Hexadecanoic acid <=> Palmitoyl-CoA. ATP + Hexadecanoic acid + CoA <=> AMP + Palmitoyl-CoA + Diphosphate (R01280, EC 6.2.1.3). Catalysed by long-chain-fatty-acid---CoA ligase: FIU89_01130.
- Ubiquinone + NADH + H+ => Ubiquinol + NAD+. Ubiquinone + NADH + H+ + 4 H+ <=> Ubiquinol + NAD+ + 4 H+ (R11945, EC 7.1.1.2). Catalysed by NADH-quinone oxidoreductase subunit A: ndhC (FIU89_12300); NADH-quinone oxidoreductase subunit B: nuoB (FIU89_12295); NADH-quinone oxidoreductase subunit C: nqo4 (FIU89_12290); NADH-quinone oxidoreductase subunit D: nuoD (FIU89_12280); NADH-quinone oxidoreductase subunit E: nqo3 (FIU89_12270); NADH-quinone oxidoreductase subunit F: nqo2 (FIU89_12255); NADH-quinone oxidoreductase subunit G: nqo1 (FIU89_12235); NADH-quinone oxidoreductase subunit H: nuoH (FIU89_12225); NADH-quinone oxidoreductase subunit I: nuoI (FIU89_12220); NADH-quinone oxidoreductase subunit J: nuoJ (FIU89_12210); NADH-quinone oxidoreductase subunit K: nuoK (FIU89_12205); NADH-quinone oxidoreductase subunit L: nuoL (FIU89_12200); NADH-quinone oxidoreductase subunit M: nuoM (FIU89_12195); NADH-quinone oxidoreductase subunit N: nuoN (FIU89_12190).
- D-Ribose 5-phosphate <=> 5-Phospho-alpha-D-ribose 1-diphosphate. ATP + D-Ribose 5-phosphate <=> AMP + 5-Phospho-alpha-D-ribose 1-diphosphate (R01049, EC 2.7.6.1). Catalysed by ribose-phosphate pyrophosphokinase: prs (FIU89_02965).
- Thiosulfate <=> Sulfate. Thiosulfate + 5 H2O + 8 Ferricytochrome c <=> 2 Sulfate + 8 Ferrocytochrome c + 10 H+ (R10151). Catalysed by L-cysteine S-thiosulfotransferase: soxA1 (FIU89_03885); S-sulfosulfanyl-L-cysteine sulfohydrolase: yfkN1 (FIU89_03890); sulfur-oxidizing protein SoxY: FIU89_13710.
- Hydrogen sulfide <=> Sulfur. Hydrogen sulfide + 2 Ferricytochrome c <=> Sulfur + 2 Ferrocytochrome c + 2 H+ (R09499, EC 1.8.2.3). Catalysed by sulfide dehydrogenase [flavocytochrome c] flavoprotein chain: fccB (FIU89_03910).
- 2-Oxoadipate <=> Glutaryl-CoA. 2-Oxoadipate + CoA + NAD+ <=> Glutaryl-CoA + CO2 + NADH + H+ (R01933, EC 1.2.1.-). Catalysed by dihydrolipoyl dehydrogenase: lpd1, lpd2; 2-oxoglutarate dehydrogenase E2 component (dihydrolipoamide succinyltransferase): sucB.
- Malonyl-[acyl-carrier protein] + Hexadecanoyl-[acp] <=> 3-Oxostearoyl-[acp]. Hexadecanoyl-[acp] + Malonyl-[acyl-carrier protein] <=> 3-Oxostearoyl-[acp] + Acyl-carrier protein + CO2 (R07762, EC 2.3.1.179, 2.3.1.41). Catalysed by 3-oxoacyl-[acyl-carrier-protein] synthase I: fabB; 3-oxoacyl-[acyl-carrier-protein] synthase II: fabF1.
- 3-Oxostearoyl-[acp] <=> (3R)-3-Hydroxyoctadecanoyl-[acyl-carrier protein]. 3-Oxostearoyl-[acp] + NADPH + H+ <=> (3R)-3-Hydroxyoctadecanoyl-[acyl-carrier protein] + NADP+ (R07763, EC 1.1.1.100). Catalysed by 3-oxoacyl-[acyl-carrier protein] reductase: tsaC1, fabG4, fabG5, fabG7, fabG8, fabG9.
- (3R)-3-Hydroxyoctadecanoyl-[acyl-carrier protein] <=> (2E)-Octadecenoyl-[acp]. (3R)-3-Hydroxyoctadecanoyl-[acyl-carrier protein] <=> (2E)-Octadecenoyl-[acp] + H2O (R07764, EC 2.3.1.-, 4.2.1.-). Catalysed by 3-hydroxyacyl-[acyl-carrier-protein] dehydratase: fabZ.
- (2E)-Octadecenoyl-[acp] <=> Octadecanoyl-[acyl-carrier protein]. (2E)-Octadecenoyl-[acp] + NADH + H+ <=> Octadecanoyl-[acyl-carrier protein] + NAD+ (R07765, EC 1.3.1.9). Catalysed by enoyl-[acyl-carrier protein] reductase I: fabI1, fabI2.
- Retinol <=> Retinal. Retinol + NAD+ <=> Retinal + NADH + H+ (R02124, EC 1.1.1.1). Catalysed by S-(hydroxymethyl)glutathione dehydrogenase / alcohol dehydrogenase: frmA (FIU89_03600), flhA (FIU89_13725).
- CoA <=> Acyl-carrier protein. CoA + Apo-[acyl-carrier protein] <=> Adenosine 3',5'-bisphosphate + Acyl-carrier protein (R01625, EC 2.7.8.7). Catalysed by holo-[acyl-carrier protein] synthase: acpS (FIU89_17655).
- Pantetheine 4'-phosphate <=> Dephospho-CoA. Dephospho-CoA + H2O <=> Pantetheine 4'-phosphate + AMP (R03036, EC 3.6.1.9). Catalysed by nucleoside triphosphate diphosphatase: mazG (FIU89_08490).
- Acetyl-CoA <=> Malonyl-CoA. Malonyl-CoA <=> Acetyl-CoA + CO2 (R00233, EC 4.1.1.9). Catalysed by malonyl-CoA decarboxylase: FIU89_17600.
- Butanoyl-CoA <=> Acetoacetyl-CoA. Butanoyl-CoA + Acetoacetate <=> Butanoic acid + Acetoacetyl-CoA (R01365, EC 2.8.3.9). Catalysed by acetate CoA/acetoacetate CoA-transferase alpha subunit: scoA (FIU89_05735).
- Acetoacetyl-CoA <=> Acetoacetate. Succinyl-CoA + Acetoacetate <=> Succinate + Acetoacetyl-CoA (R00410, EC 2.8.3.5). Catalysed by 3-oxoacid CoA-transferase subunit B: scoB (FIU89_05730).
- Acetoacetyl-CoA <=> Acetoacetate. Acetoacetyl-CoA + Acetate <=> Acetoacetate + Acetyl-CoA (R01359, EC 2.8.3.8). Catalysed by acetate CoA/acetoacetate CoA-transferase alpha subunit: scoA.
- Acetoacetyl-CoA <=> (S)-3-Hydroxybutanoyl-CoA. (S)-3-Hydroxybutanoyl-CoA + NADP+ <=> Acetoacetyl-CoA + NADPH + H+ (R01976, EC 1.1.1.157). Catalysed by 3-hydroxybutyryl-CoA dehydrogenase: mmgB.
- (S)-3-Hydroxybutanoyl-CoA <=> (R)-3-Hydroxybutanoyl-CoA (R03276, EC 5.1.2.3). Catalysed by 3-hydroxyacyl-CoA dehydrogenase / enoyl-CoA hydratase / 3-hydroxybutyryl-CoA epimerase: fadJ1, fadJ2.
- (R)-3-Hydroxybutanoyl-CoA <=> Poly-beta-hydroxybutyrate. n (R)-3-Hydroxybutanoyl-CoA <=> Poly-beta-hydroxybutyrate + n CoA (R04254, EC 2.3.1.304). Catalysed by poly[(R)-3-hydroxyalkanoate] polymerase subunit PhaC: phbC (FIU89_12880).
- Propanoyl-CoA <=> Propanoyl phosphate. Propanoyl-CoA + Orthophosphate <=> Propanoyl phosphate + CoA (R00921, EC 2.3.1.8). Catalysed by phosphate acetyltransferase: pta.
- Methylmalonate <=> (R)-Methylmalonyl-CoA. Methylmalonate + CoA + ATP <=> (R)-Methylmalonyl-CoA + AMP + Diphosphate (R03383, EC 6.2.1.-). Catalysed by malonyl-CoA/methylmalonyl-CoA synthetase: lcfB6 (FIU89_17595).
- Propanoyl-CoA <=> 2-Methylacetoacetyl-CoA. Propanoyl-CoA + Acetyl-CoA <=> CoA + 2-Methylacetoacetyl-CoA (R00927, EC 2.3.1.16). Catalysed by acetyl-CoA acyltransferase: fadA2.
- L-Glutamate <=> L-Glutamine. L-Glutamine + H2O <=> L-Glutamate + Ammonia (R00256, EC 3.5.1.2, 6.3.5.5). Catalysed by carbamoyl-phosphate synthase large subunit: carB; carbamoyl-phosphate synthase small subunit: carA; phosphoribosylformylglycinamidine synthase subunit PurQ / glutaminase: purQ.
- L-Glutamate <=> D-Glutamate (R00260, EC 5.1.1.3). Catalysed by glutamate racemase: murI (FIU89_08680).
- 2-Oxoglutarate <=> L-Glutamate. 2 L-Glutamate + NADP+ <=> L-Glutamine + 2-Oxoglutarate + NADPH + H+ (R00114, EC 1.4.1.13). Catalysed by glutamate synthase (NADPH) large chain: gltB2; glutamate synthase (NADPH) small chain: gltD.
- L-Glutamate <=> (S)-1-Pyrroline-5-carboxylate. (S)-1-Pyrroline-5-carboxylate + NAD+ + 2 H2O <=> L-Glutamate + NADH + H+ (R00707, EC 1.2.1.88). Catalysed by RHH-type transcriptional regulator, proline utilization regulon repressor / proline dehydrogenase / delta 1-pyrroline-5-carboxylate dehydrogenase: putA.
- 2-Oxoglutarate <=> L-Glutamate. L-Glutamate + NAD+ + H2O <=> 2-Oxoglutarate + Ammonia + NADH + H+ (R00243, EC 1.4.1.3). Catalysed by glutamate dehydrogenase (NAD(P)+): gdhA.
- Glyoxylate <=> Glycolate. Glycolate + NADP+ <=> Glyoxylate + NADPH + H+ (R00465, EC 1.1.1.79). Catalysed by glyoxylate/hydroxypyruvate reductase: ghrA1, ghrA2.
- (4R)-4-Hydroxy-2-oxoglutarate <=> L-erythro-4-Hydroxyglutamate. L-erythro-4-Hydroxyglutamate + 2-Oxoglutarate <=> (4R)-4-Hydroxy-2-oxoglutarate + L-Glutamate (R05052, EC 2.6.1.1). Catalysed by aspartate aminotransferase: FIU89_02425; aspartate aminotransferase: tyrB.
- L-erythro-4-Hydroxyglutamate <=> L-1-Pyrroline-3-hydroxy-5-carboxylate. L-1-Pyrroline-3-hydroxy-5-carboxylate + NAD+ + 2 H2O <=> L-erythro-4-Hydroxyglutamate + NADH + H+ (R04444, EC 1.2.1.88). Catalysed by RHH-type transcriptional regulator, proline utilization regulon repressor / proline dehydrogenase / delta 1-pyrroline-5-carboxylate dehydrogenase: putA.
- L-erythro-4-Hydroxyglutamate <=> L-1-Pyrroline-3-hydroxy-5-carboxylate. L-1-Pyrroline-3-hydroxy-5-carboxylate + NADP+ + 2 H2O <=> L-erythro-4-Hydroxyglutamate + NADPH + H+ (R04445, EC 1.2.1.88). Catalysed by RHH-type transcriptional regulator, proline utilization regulon repressor / proline dehydrogenase / delta 1-pyrroline-5-carboxylate dehydrogenase: putA.
- L-erythro-4-Hydroxyglutamate <=> L-4-Hydroxyglutamate semialdehyde. L-erythro-4-Hydroxyglutamate + NADH + H+ <=> L-4-Hydroxyglutamate semialdehyde + NAD+ + H2O (R05051, EC 1.2.1.88). Catalysed by RHH-type transcriptional regulator, proline utilization regulon repressor / proline dehydrogenase / delta 1-pyrroline-5-carboxylate dehydrogenase: putA.
- (4R)-4-Hydroxy-2-oxoglutarate <=> L-erythro-4-Hydroxyglutamate. D-Aspartate + (4R)-4-Hydroxy-2-oxoglutarate <=> Oxaloacetate + L-erythro-4-Hydroxyglutamate (R05053, EC 2.6.1.21). Catalysed by D-alanine transaminase: dat (FIU89_19905).
- Glyoxylate <=> Glycolate. Glycolate + Acceptor <=> Glyoxylate + Reduced acceptor (R00476, EC 1.1.99.14). Catalysed by glycolate dehydrogenase iron-sulfur subunit: lutA.
- L-Serine + Glyoxylate <=> Glycine + Hydroxypyruvate. L-Serine + Pyruvate <=> Hydroxypyruvate + L-Alanine (R00585, EC 2.6.1.51). Catalysed by alanine-glyoxylate transaminase / serine-glyoxylate transaminase / serine-pyruvate transaminase: FIU89_05885, FIU89_11575, FIU89_17520.
- Glycine <=> L-2-Amino-3-oxobutanoic acid. Acetyl-CoA + Glycine <=> CoA + L-2-Amino-3-oxobutanoic acid (R00371, EC 2.3.1.29). Catalysed by glycine C-acetyltransferase: kbl (FIU89_20160).
- Glycine <=> L-Threonine. L-Threonine <=> Glycine + Acetaldehyde (R00751, EC 4.1.2.48). Catalysed by threonine aldolase: ltaE (FIU89_02980), ltaA (FIU89_03525).
- L-Threonine <=> L-2-Amino-3-oxobutanoic acid. L-Threonine + NAD+ <=> L-2-Amino-3-oxobutanoic acid + NADH + H+ (R01465, EC 1.1.1.103). Catalysed by threonine 3-dehydrogenase: tdh2 (FIU89_20150).
- Pyruvate <=> (S)-Lactate. (S)-Lactate + 2 Ferricytochrome c <=> Pyruvate + 2 Ferrocytochrome c + 2 H+ (R00196, EC 1.1.2.3). Catalysed by L-lactate dehydrogenase (cytochrome): lldD1 (FIU89_03425), lldD2 (FIU89_06615).
- Acetate <=> Acetyl adenylate. ATP + Acetate <=> Diphosphate + Acetyl adenylate (R00316, EC 6.2.1.1). Catalysed by acetyl-CoA synthetase: acsA2, acsA3, acsA4.
- Acetyl adenylate <=> Acetyl-CoA. Acetyl adenylate + CoA <=> AMP + Acetyl-CoA (R00236, EC 6.2.1.1). Catalysed by acetyl-CoA synthetase: acsA2, acsA3, acsA4.
- Acetaldehyde <=> Acetate. Acetaldehyde + NAD+ + H2O <=> Acetate + NADH + H+ (R00710, EC 1.2.1.3). Catalysed by aldehyde dehydrogenase (NAD+): aldA1, aldA2, aldA3, gbsA, ald1.
- Acetaldehyde <=> Acetate. Acetaldehyde + NADP+ + H2O <=> Acetate + NADPH + H+ (R00711, EC 1.2.1.-). Catalysed by aldehyde dehydrogenase: acoD (FIU89_19870).
- Acetaldehyde <=> Phosphonoacetaldehyde. Phosphonoacetaldehyde + H2O <=> Acetaldehyde + Orthophosphate (R00747, EC 3.11.1.1). Catalysed by phosphonoacetaldehyde hydrolase: phnX (FIU89_05565).
- Methylphosphonate <=> alpha-D-Ribose 1-methylphosphonate 5-triphosphate. ATP + Methylphosphonate <=> alpha-D-Ribose 1-methylphosphonate 5-triphosphate + Adenine (R10185, EC 2.7.8.37). Catalysed by alpha-D-ribose 1-methylphosphonate 5-triphosphate synthase subunit PhnL: phnL (FIU89_16775); alpha-D-ribose 1-methylphosphonate 5-triphosphate synthase subunit PhnI: phnI (FIU89_16800); alpha-D-ribose 1-methylphosphonate 5-triphosphate synthase subunit PhnH: phnH (FIU89_16805); alpha-D-ribose 1-methylphosphonate 5-triphosphate synthase subunit PhnG: phnG (FIU89_16810).
- alpha-D-Ribose 1-methylphosphonate 5-triphosphate <=> alpha-D-Ribose 1-methylphosphonate 5-phosphate. alpha-D-Ribose 1-methylphosphonate 5-triphosphate + H2O <=> alpha-D-Ribose 1-methylphosphonate 5-phosphate + Diphosphate (R10186, EC 3.6.1.63). Catalysed by alpha-D-ribose 1-methylphosphonate 5-triphosphate diphosphatase: phnM1 (FIU89_03040), phnM2 (FIU89_16760), phnM3 (FIU89_16820).
- alpha-D-Ribose 1-methylphosphonate 5-phosphate <=> alpha-D-Ribose 1,2-cyclic phosphate 5-phosphate. alpha-D-Ribose 1-methylphosphonate 5-phosphate + S-Adenosyl-L-methionine + Reduced acceptor <=> alpha-D-Ribose 1,2-cyclic phosphate 5-phosphate + Methane + L-Methionine + 5'-Deoxyadenosine + Acceptor (R10204, EC 4.7.1.1). Catalysed by alpha-D-ribose 1-methylphosphonate 5-phosphate C-P lyase: phnJ (FIU89_16785).
- alpha-D-Ribose 1,2-cyclic phosphate 5-phosphate <=> D-Ribose 1,5-bisphosphate. alpha-D-Ribose 1,2-cyclic phosphate 5-phosphate + H2O <=> D-Ribose 1,5-bisphosphate (R10205, EC 3.1.4.55). Catalysed by phosphoribosyl 1,2-cyclic phosphate phosphodiesterase: FIU89_13490.
- D-Ribose 1,5-bisphosphate <=> 5-Phospho-alpha-D-ribose 1-diphosphate. D-Ribose 1,5-bisphosphate + ATP <=> 5-Phospho-alpha-D-ribose 1-diphosphate + ADP (R06836, EC 2.7.4.23). Catalysed by ribose 1,5-bisphosphokinase: phnN (FIU89_16770).
- Acetyl phosphate <=> Acetate. Acetyl phosphate + H2O <=> Acetate + Orthophosphate (R00317, EC 3.6.1.7). Catalysed by acylphosphatase: acyP (FIU89_04485).
- Pyruvate <=> Acetyl-CoA. Pyruvate + CoA + NAD+ <=> Acetyl-CoA + CO2 + NADH + H+ (R00209, EC 1.2.1.104). Catalysed by pyruvate dehydrogenase E1 component subunit alpha: acoA (FIU89_08105); pyruvate dehydrogenase E1 component subunit beta: bfmBAB2 (FIU89_08095); dihydrolipoyl dehydrogenase: lpd1, lpd2; pyruvate dehydrogenase E2 component (dihydrolipoyllysine-residue acetyltransferase): pdhC (FIU89_08090).
- Pyruvate <=> L-Cysteine. L-Cysteine + H2O <=> Hydrogen sulfide + Pyruvate + Ammonia (R00782, EC 4.4.1.13). Catalysed by cysteine-S-conjugate beta-lyase: patB.
- L-Cystine <=> Thiocysteine. L-Cystine + H2O <=> Pyruvate + Ammonia + Thiocysteine (R02408, EC 4.4.1.13). Catalysed by cysteine-S-conjugate beta-lyase: patB.
- L-Cysteate <=> 3-Sulfopyruvate. L-Cysteate + 2-Oxoglutarate <=> 3-Sulfopyruvate + L-Glutamate (R02433, EC 2.6.1.1). Catalysed by aspartate aminotransferase: FIU89_02425; aspartate aminotransferase: tyrB.
- L-Cysteate <=> Pyruvate. L-Cysteate + H2O <=> Pyruvate + HSO3- + Ammonia (R07634, EC 4.4.1.25). Catalysed by L-cysteate sulfo-lyase: cuyA (FIU89_02605).
- Pyruvate <=> D-Alanine. D-Alanine + 2-Oxoglutarate <=> Pyruvate + D-Glutamate (R01148, EC 2.6.1.21). Catalysed by D-alanine transaminase: dat.
- D-Alanine <=> D-Alanyl-D-alanine. ATP + 2 D-Alanine <=> ADP + Orthophosphate + D-Alanyl-D-alanine (R01150, EC 6.3.2.4). Catalysed by D-alanine-D-alanine ligase: ddlB (FIU89_12525).
- Pyruvate <=> D-Alanine. D-Amino acid + Pyruvate <=> 2-Oxo acid + D-Alanine (R01344, EC 2.6.1.21). Catalysed by D-alanine transaminase: dat.
- Pyruvate <=> Mercaptopyruvate. Mercaptopyruvate + Thioredoxin <=> Hydrogen sulfide + Pyruvate + Thioredoxin disulfide (R03105, EC 2.8.1.2). Catalysed by thiosulfate/3-mercaptopyruvate sulfurtransferase: sseA (FIU89_00375).
- L-Cysteine <=> D-Cysteine (R00903, EC 5.1.1.10). Catalysed by amino-acid racemase: alr.
- 3-Sulfinylpyruvate <=> 3-Sulfino-L-alanine. 3-Sulfino-L-alanine + 2-Oxoglutarate <=> 3-Sulfinylpyruvate + L-Glutamate (R02619, EC 2.6.1.1). Catalysed by aspartate aminotransferase: FIU89_02425; aspartate aminotransferase: tyrB.
- L-Cysteine + [Enzyme]-cysteine <=> [Enzyme]-S-sulfanylcysteine. [Enzyme]-cysteine + L-Cysteine <=> [Enzyme]-S-sulfanylcysteine + L-Alanine (R07460, EC 2.8.1.7). Catalysed by cysteine desulfurase: iscS (FIU89_10425).
- Sulfoacetaldehyde <=> Acetyl phosphate. Sulfoacetaldehyde + Orthophosphate <=> Acetyl phosphate + Sulfite (R05651, EC 2.3.3.15). Catalysed by sulfoacetaldehyde acetyltransferase: xsc (FIU89_00470).
- Taurine <=> Sulfoacetaldehyde. Taurine + Pyruvate <=> Sulfoacetaldehyde + L-Alanine (R05652, EC 2.6.1.77). Catalysed by taurine-pyruvate aminotransferase: tpa1 (FIU89_00700).
- Mercaptopyruvate <=> L-Cysteine. L-Cysteine + 2-Oxoglutarate <=> Mercaptopyruvate + Glutamate (R00896, EC 2.6.1.1). Catalysed by aspartate aminotransferase: FIU89_02425; aspartate aminotransferase: tyrB.
- Phosphoenolpyruvate <=> Pyruvate. Nucleoside triphosphate + Pyruvate <=> NDP + Phosphoenolpyruvate (R02320, EC 2.7.1.40). Catalysed by pyruvate kinase: ttuE.
- Glycine + Glyoxylate <=> D-erythro-3-Hydroxyaspartate. D-erythro-3-Hydroxyaspartate <=> Glycine + Glyoxylate (R09718, EC 4.1.3.41). Catalysed by 3-hydroxy-D-aspartate aldolase: dhaa (FIU89_00860).
- D-erythro-3-Hydroxyaspartate <=> Iminoaspartate. D-erythro-3-Hydroxyaspartate <=> Iminoaspartate + H2O (R13464, EC 4.2.1.184). Catalysed by (3S)-3-hydroxy-D-aspartate dehydratase: psdht1 (FIU89_00855).
- 2-Oxoglutarate <=> Succinyl-CoA. 2-Oxoglutarate + CoA + NAD+ <=> Succinyl-CoA + CO2 + NADH + H+ (R08549, EC 1.2.1.105). Catalysed by 2-oxoglutarate dehydrogenase E1 component: sucA; dihydrolipoyl dehydrogenase: lpd1, lpd2; 2-oxoglutarate dehydrogenase E2 component (dihydrolipoamide succinyltransferase): sucB.
- D-Glutamate <=> D-Glutamine. D-Glutamine + H2O <=> D-Glutamate + Ammonia (R01579, EC 3.5.1.2). Catalysed by phosphoribosylformylglycinamidine synthase subunit PurQ / glutaminase: purQ.
- L-Glutamine <=> D-Glutamine (R00579, EC 5.1.1.10). Catalysed by amino-acid racemase: alr.
- Long-chain acyl-[acyl-carrier protein] <=> 5'-Methylthioadenosine. Acyl-[acyl-carrier protein] + S-Adenosyl-L-methionine <=> Acyl-carrier protein + 5'-Methylthioadenosine + N-Acyl-L-homoserine lactone (R08940, EC 2.3.1.184). Catalysed by acyl homoserine lactone synthase: lasI (FIU89_18765).
- Succinate semialdehyde <=> 2,4-Dihydroxyhept-2-enedioate. Succinate semialdehyde + Pyruvate <=> 2,4-Dihydroxyhept-2-enedioate (R01647, EC 4.1.2.52). Catalysed by 4-hydroxy-2-oxoheptanedioate aldolase: hpcH (FIU89_18870).
- 2-Hydroxy-6-oxoocta-2,4,7-trienoate <=> 3-Vinylcatechol. 3-Vinylcatechol + Oxygen <=> 2-Hydroxy-6-oxoocta-2,4,7-trienoate (R05404, EC 1.13.11.2). Catalysed by catechol 2,3-dioxygenase: catE.
- 2-Methylpropanoyl-CoA <=> 2-Methylprop-2-enoyl-CoA. 2-Methylpropanoyl-CoA + Acceptor <=> 2-Methylprop-2-enoyl-CoA + Reduced acceptor (R02661, EC 1.3.8.7). Catalysed by acyl-CoA dehydrogenase: FIU89_06930.
- 2-Methylprop-2-enoyl-CoA <=> (S)-3-Hydroxyisobutyryl-CoA. 2-Methylprop-2-enoyl-CoA + H2O <=> (S)-3-Hydroxyisobutyryl-CoA (R04224, EC 4.2.1.17). Catalysed by 3-hydroxyacyl-CoA dehydrogenase / enoyl-CoA hydratase / 3-hydroxybutyryl-CoA epimerase: fadJ1, fadJ2.
- (S)-3-Hydroxyisobutyrate <=> (S)-Methylmalonate semialdehyde. (S)-3-Hydroxyisobutyrate + NAD+ <=> (S)-Methylmalonate semialdehyde + NADH + H+ (R05066, EC 1.1.1.31). Catalysed by 3-hydroxyisobutyrate dehydrogenase: mmsB (FIU89_11685), hgd (FIU89_12045).
- (S)-Methylmalonate semialdehyde <=> Propanoyl-CoA. (S)-Methylmalonate semialdehyde + CoA + NAD+ <=> Propanoyl-CoA + CO2 + NADH + H+ (R00935, EC 1.2.1.27). Catalysed by malonate-semialdehyde dehydrogenase (acetylating) / methylmalonate-semialdehyde dehydrogenase: mmsA.
- (S)-Methylmalonate semialdehyde <=> Methylmalonate. (S)-Methylmalonate semialdehyde + NAD+ + H2O <=> Methylmalonate + NADH + H+ (R03869, EC 1.2.1.3). Catalysed by aldehyde dehydrogenase (NAD+): aldA1, aldA2, aldA3, gbsA, ald1.
- D-Phenylalanine <=> Phenylpyruvate. D-Phenylalanine + 2-Oxoglutarate <=> Phenylpyruvate + D-Glutamate (R01582, EC 2.6.1.21). Catalysed by D-alanine transaminase: dat.
- 2-Phenylacetamide <=> Phenylacetic acid. 2-Phenylacetamide + H2O <=> Phenylacetic acid + Ammonia (R02540, EC 3.5.1.4). Catalysed by amidase: aam1 (FIU89_08480), nylA (FIU89_15710), amiE (FIU89_17185).
- 3-Fumarylpyruvate <=> Fumarate + Pyruvate. 3-Fumarylpyruvate + H2O <=> Fumarate + Pyruvate (R01085, EC 3.7.1.20). Catalysed by fumarylpyruvate hydrolase: nagK (FIU89_15030).
- L-Phenylalanine <=> 2-Phenylacetamide. L-Phenylalanine + Oxygen <=> 2-Phenylacetamide + CO2 (R00698, EC 1.11.1.21). Catalysed by catalase-peroxidase: katG (FIU89_14945).
- 4-Coumaryl alcohol <=> p-Hydroxyphenyl lignin (R04007, EC 1.11.1.21). Catalysed by catalase-peroxidase: katG.
- Coniferyl alcohol <=> Guaiacyl lignin (R02596, EC 1.11.1.21). Catalysed by catalase-peroxidase: katG.
- Sinapyl alcohol <=> Syringyl lignin (R03919, EC 1.11.1.21). Catalysed by catalase-peroxidase: katG.
- Itaconate <=> Itaconyl-CoA. ATP + Itaconate + CoA <=> ADP + Orthophosphate + Itaconyl-CoA (R02404, EC 6.2.1.5). Catalysed by succinyl-CoA synthetase alpha subunit: sucD1, sucD2, sucD4; succinyl-CoA synthetase beta subunit: sucC2, sucC4.
- GTP <=> GMP. GTP + H2O <=> GMP + Diphosphate (R00426, EC 3.6.1.9). Catalysed by nucleoside triphosphate diphosphatase: mazG.
- GTP <=> Guanosine 3'-diphosphate 5'-triphosphate. ATP + GTP <=> AMP + Guanosine 3'-diphosphate 5'-triphosphate (R00429, EC 2.7.6.5). Catalysed by GTP diphosphokinase / guanosine-3',5'-bis(diphosphate) 3'-diphosphatase: rsh (FIU89_17685).
- Guanosine 3'-diphosphate 5'-triphosphate <=> Guanosine 3',5'-bis(diphosphate). Guanosine 3'-diphosphate 5'-triphosphate + H2O <=> Guanosine 3',5'-bis(diphosphate) + Orthophosphate (R03409, EC 3.6.1.11, 3.6.1.40). Catalysed by exopolyphosphatase / guanosine-5'-triphosphate,3'-diphosphate pyrophosphatase: gppA1 (FIU89_07070), gppA2 (FIU89_10885).
- Guanosine 3',5'-bis(diphosphate) <=> GDP. Guanosine 3',5'-bis(diphosphate) + H2O <=> GDP + Diphosphate (R00336, EC 3.1.7.2). Catalysed by GTP diphosphokinase / guanosine-3',5'-bis(diphosphate) 3'-diphosphatase: rsh.
- GDP <=> GTP. GTP + Pyruvate <=> GDP + Phosphoenolpyruvate (R00430, EC 2.7.1.40). Catalysed by pyruvate kinase: ttuE.
- GTP <=> 3',5'-Cyclic GMP. GTP <=> 3',5'-Cyclic GMP + Diphosphate (R00434, EC 4.6.1.1). Catalysed by adenylate cyclase: FIU89_05190.
- Guanine <=> GMP. GMP + Diphosphate <=> Guanine + 5-Phospho-alpha-D-ribose 1-diphosphate (R01229, EC 2.4.2.22). Catalysed by xanthine phosphoribosyltransferase: gpt (FIU89_08805).
- Xanthine <=> Xanthosine 5'-phosphate. Xanthosine 5'-phosphate + Diphosphate <=> Xanthine + 5-Phospho-alpha-D-ribose 1-diphosphate (R02142, EC 2.4.2.22). Catalysed by xanthine phosphoribosyltransferase: gpt.
- Xanthosine 5'-phosphate <=> Xanthosine. Xanthosine 5'-phosphate + H2O <=> Xanthosine + Orthophosphate (R02719, EC 3.1.3.5). Catalysed by 5'/3'-nucleotidase: surE; 5'-nucleotidase / UDP-sugar diphosphatase: yfkN2, yfkN3.
- Xanthosine <=> Xanthine. Xanthosine + Orthophosphate <=> Xanthine + alpha-D-Ribose 1-phosphate (R02297, EC 2.4.2.1). Catalysed by purine-nucleoside phosphorylase: deoD.
- dGTP <=> dGMP. dGTP + H2O <=> dGMP + Diphosphate (R01855, EC 3.6.1.-). Catalysed by XTP/dITP diphosphohydrolase: FIU89_20415.
- dGTP <=> Deoxyguanosine. dGTP + H2O <=> Deoxyguanosine + Triphosphate (R01856, EC 3.1.5.1). Catalysed by dGTPase: dgt (FIU89_10615).
- Deoxyguanosine <=> dGMP. dGMP + H2O <=> Deoxyguanosine + Orthophosphate (R01968, EC 3.1.3.5, 3.1.3.89). Catalysed by 5'/3'-nucleotidase: surE; 5'-nucleotidase: FIU89_20240; 5'-nucleotidase / UDP-sugar diphosphatase: yfkN2, yfkN3.
- Deoxyguanosine <=> Guanine. Deoxyguanosine + Orthophosphate <=> Guanine + 2-Deoxy-D-ribose 1-phosphate (R01969, EC 2.4.2.1). Catalysed by purine-nucleoside phosphorylase: deoD.
- Dihydrofolate <=> Folate. Dihydrofolate + NAD+ <=> Folate + NADH + H+ (R02235, EC 1.5.1.3). Catalysed by dihydrofolate reductase: dhfrIII.
- Folate <=> Tetrahydrofolate. Tetrahydrofolate + 2 NAD+ <=> Folate + 2 NADH + 2 H+ (R00937, EC 1.5.1.3). Catalysed by dihydrofolate reductase: dhfrIII.
- Tetrahydrofolate <=> 10-Formyltetrahydrofolate. L-Methionyl-tRNA + 10-Formyltetrahydrofolate <=> Tetrahydrofolate + N-Formylmethionyl-tRNA (R03940, EC 2.1.2.9). Catalysed by methionyl-tRNA formyltransferase: fmt1 (FIU89_03780), fmt2 (FIU89_17760).
- Tetrahydrofolate <=> 5,10-Methenyltetrahydrofolate. 5'-Phosphoribosylglycinamide + 5,10-Methenyltetrahydrofolate + H2O <=> 5'-Phosphoribosyl-N-formylglycinamide + Tetrahydrofolate (R04326, EC 2.1.2.2). Catalysed by phosphoribosylglycinamide formyltransferase 1: purN.
- Folate <=> Tetrahydrofolate. Tetrahydrofolate + 2 NADP+ <=> Folate + 2 NADPH + 2 H+ (R00940, EC 1.5.1.3). Catalysed by dihydrofolate reductase: dhfrIII.
- Dihydrofolate <=> Folate. Dihydrofolate + NADP+ <=> Folate + NADPH + H+ (R02236, EC 1.5.1.3). Catalysed by dihydrofolate reductase: dhfrIII.
- L-Methionine <=> Methanethiol. O-Acetyl-L-homoserine + Methanethiol <=> L-Methionine + Acetate (R00651, EC 2.5.1.49). Catalysed by O-acetylhomoserine (thiol)-lyase: mdeA (FIU89_06435).
- Thiosulfate <=> Sulfite. Thiosulfate + Cyanide ion <=> Sulfite + Thiocyanate (R01931, EC 2.8.1.1). Catalysed by thiosulfate/3-mercaptopyruvate sulfurtransferase: sseA.
- AMP <=> Adenine. AMP + H2O <=> Adenine + D-Ribose 5-phosphate (R00182, EC 3.2.2.4). Catalysed by AMP nucleosidase: amn (FIU89_01505).
- Adenosine <=> Adenine. Adenosine + Orthophosphate <=> Adenine + alpha-D-Ribose 1-phosphate (R01561, EC 2.4.2.1). Catalysed by purine-nucleoside phosphorylase: deoD; purine-nucleoside/S-methyl-5'-thioadenosine phosphorylase / adenosine deaminase: yfiH.
- AMP <=> Adenine. AMP + Diphosphate <=> Adenine + 5-Phospho-alpha-D-ribose 1-diphosphate (R00190, EC 2.4.2.7). Catalysed by adenine phosphoribosyltransferase: apt (FIU89_01880).
- ATP <=> AMP. ATP + H2O <=> AMP + Diphosphate (R00087, EC 3.6.1.9). Catalysed by nucleoside triphosphate diphosphatase: mazG.
- ATP <=> 3',5'-Cyclic AMP. ATP <=> 3',5'-Cyclic AMP + Diphosphate (R00089, EC 4.6.1.1). Catalysed by adenylate cyclase: FIU89_05190.
- 3',5'-Cyclic AMP <=> AMP. 3',5'-Cyclic AMP + H2O <=> AMP (R00191, EC 3.1.4.53). Catalysed by 3',5'-cyclic-AMP phosphodiesterase: cpdA (FIU89_06605).
- dATP <=> dADP. dATP + Pyruvate <=> dADP + Phosphoenolpyruvate (R01138, EC 2.7.1.40). Catalysed by pyruvate kinase: ttuE.
- dADP <=> dAMP. ATP + dAMP <=> ADP + dADP (R01547, EC 2.7.4.3). Catalysed by adenylate kinase: adk1, adk2.
- dAMP <=> Deoxyadenosine. dAMP + H2O <=> Deoxyadenosine + Orthophosphate (R02088, EC 3.1.3.5, 3.1.3.89). Catalysed by 5'/3'-nucleotidase: surE; 5'-nucleotidase: FIU89_20240; 5'-nucleotidase / UDP-sugar diphosphatase: yfkN2, yfkN3.
- Deoxyadenosine <=> Adenine. Deoxyadenosine + Orthophosphate <=> Adenine + 2-Deoxy-D-ribose 1-phosphate (R02557, EC 2.4.2.1). Catalysed by purine-nucleoside phosphorylase: deoD.
- Sulfite <=> Sulfate. Sulfite + Quinone + H2O <=> Sulfate + Hydroquinone (R11487, EC 1.8.5.6). Catalysed by sulfite dehydrogenase (quinone) subunit SoeA: ttrA (FIU89_00485); sulfite dehydrogenase (quinone) subunit SoeB: ttrB (FIU89_00495).
- L-Methionine <=> L-Methionine S-oxide. L-Methionine + Thioredoxin disulfide + H2O <=> L-Methionine S-oxide + Thioredoxin (R02025, EC 1.8.4.14). Catalysed by L-methionine (R)-S-oxide reductase: msrC (FIU89_01675).
- Cob(I)yrinate a,c diamide <=> Adenosyl cobyrinate a,c diamide. Cob(I)yrinate a,c diamide + ATP <=> Adenosyl cobyrinate a,c diamide + Triphosphate (R05220, EC 2.5.1.17). Catalysed by cob(I)alamin adenosyltransferase: cobO.
- 1-(5'-Phosphoribosyl)-5-amino-4-imidazolecarboxamide <=> 5-Amino-4-imidazolecarboxyamide. 1-(5'-Phosphoribosyl)-5-amino-4-imidazolecarboxamide + Diphosphate <=> 5-Amino-4-imidazolecarboxyamide + 5-Phospho-alpha-D-ribose 1-diphosphate (R04378, EC 2.4.2.7). Catalysed by adenine phosphoribosyltransferase: apt.
- Hypoxanthine <=> Deoxyinosine. Deoxyinosine + Orthophosphate <=> Hypoxanthine + 2-Deoxy-D-ribose 1-phosphate (R02748, EC 2.4.2.1). Catalysed by purine-nucleoside phosphorylase: deoD.
- all-trans-Neurosporene <=> Chloroxanthin. all-trans-Neurosporene + H2O <=> Chloroxanthin (R07532, EC 4.2.1.131). Catalysed by carotenoid 1,2-hydratase: crtC.
- Chloroxanthin <=> 3,4-Dihydrospheroidene. Chloroxanthin + S-Adenosyl-L-methionine <=> 3,4-Dihydrospheroidene + S-Adenosyl-L-homocysteine (R07533, EC 2.1.1.210). Catalysed by demethylspheroidene O-methyltransferase: crtF.
- Chloroxanthin <=> Demethylspheroidene (R07534, EC 1.3.99.27). Catalysed by 1-hydroxycarotenoid 3,4-desaturase: crtD.
- Demethylspheroidene <=> Spheroidene. Demethylspheroidene + S-Adenosyl-L-methionine <=> Spheroidene + S-Adenosyl-L-homocysteine (R07535, EC 2.1.1.210). Catalysed by demethylspheroidene O-methyltransferase: crtF.
- Spheroidene <=> Hydroxyspheroidene. Spheroidene + H2O <=> Hydroxyspheroidene (R07536, EC 4.2.1.131). Catalysed by carotenoid 1,2-hydratase: crtC.
- Hydroxyspheroidene <=> Hydroxyspheroidenone. Hydroxyspheroidene + 2 Oxygen + 4 Reduced ferredoxin + 4 H+ <=> Hydroxyspheroidenone + 3 H2O + 4 Oxidized ferredoxin (R07538, EC 1.14.15.9). Catalysed by spheroidene monooxygenase: crtA (FIU89_14285).
- Spheroidene <=> Spheroidenone. Spheroidene + 2 Oxygen + 4 Reduced ferredoxin + 4 H+ <=> Spheroidenone + 3 H2O + 4 Oxidized ferredoxin (R07537, EC 1.14.15.9). Catalysed by spheroidene monooxygenase: crtA.
- Spheroidenone <=> Hydroxyspheroidenone. Spheroidenone + H2O <=> Hydroxyspheroidenone (R07539, EC 4.2.1.131). Catalysed by carotenoid 1,2-hydratase: crtC.

This pathway is Metabolic pathways - Roseovarius sp. THAF27.
KEGG pathway roh01100
